The Consensus Genome-Scale Metabolic Model of Yeast (hongzhonglu/digital_cell_course): genome-scale metabolic model of Saccharomyces cerevisiae S288C
File BY4741_Stressed_1784042160_C50_BY58.xml in the GitHub repository hongzhonglu/digital_cell_course.

The model has 2693 reactions, 2340 metabolites and 766 genes. Metabolites by compartment: cytoplasm 743, extracellular 277, mitochondrion 255, endoplasmic reticulum membrane 230, lipid particle 124, mitochondrial membrane 114, endoplasmic reticulum 105, cell envelope 99, vacuolar membrane 86, Golgi membrane 79, nucleus 78, Golgi 57, peroxisome 50, vacuole 43.

Subsystems (reactions, genes):
- Exchange reaction: 273, 0
- Glycerolipid metabolism: 253, 22
- Transport [c, e]: 211, 92
- SLIME reaction: 188, 0
- Glycerophospholipid metabolism: 121, 20
- Transport [c, m]: 108, 24
- Inositol phosphate metabolism: 78, 10
- Transport [erm, lp]: 78, 0
- Transport [c, erm]: 72, 3
- Sphingolipid metabolism: 71, 7
- Purine metabolism: 64, 37
- Transport [ce, erm]: 60, 2
- Transport [c, n]: 49, 0
- Pyrimidine metabolism: 47, 26
- Transport [erm, gm]: 41, 3
- Transport [er, g]: 40, 0
- Transport [erm, vm]: 40, 0
- Transport [c, lp]: 34, 0
- Transport [c, v]: 32, 7
- Transport [c, ce]: 31, 8
- Transport [erm, mm]: 30, 0
- Steroid biosynthesis: 29, 15
- Transport [c, p]: 27, 2
- Transport [c, er]: 27, 3
- Arginine and proline metabolism: 26, 15
- Glycolysis / gluconeogenesis: 26, 43
- Glycine, serine and threonine metabolism: 26, 21
- Biosynthesis of unsaturated fatty acids: 26, 5
- Fatty acid biosynthesis: 22, 10
- tRNA metabolism: 22, 24
- Phenylalanine, tyrosine and tryptophan biosynthesis: 19, 13
- Cysteine and methionine metabolism: 18, 20
- Valine, leucine and isoleucine metabolism: 18, 10
- Citrate cycle (TCA cycle): 17, 23
- Pyruvate metabolism: 16, 23
- Fatty acid ester pathway: 16, 20
- Pentose phosphate pathway: 14, 20
- Glutathione metabolism: 14, 23
- Transport [c, mm]: 14, 0
- Tryptophan metabolism: 13, 12
- Porphyrin and chlorophyll metabolism: 13, 22
- Transport [c, vm]: 13, 0
- Sulfur metabolism: 12, 11
- Alanine, aspartate and glutamate metabolism: 12, 13
- Alternate carbon metabolism: 12, 5
- Transport [c, g]: 12, 1
- Starch and sucrose metabolism: 11, 24
- Histidine metabolism: 11, 8
- Oxidative phosphorylation: 11, 54
- Terpenoid backbone biosynthesis: 11, 10
- Thiamine metabolism: 11, 8
- Folate biosynthesis: 10, 8
- Vitamin b6 metabolism: 10, 6
- Fatty acid degradation: 10, 4
- Nicotinate and nicotinamide metabolism: 10, 14
- Riboflavin metabolism: 9, 8
- Pantothenate and coa biosynthesis: 9, 10
- Complex alcohol metabolism: 9, 12
- Fructose and mannose metabolism: 9, 10
- Tyrosine metabolism: 9, 6
- Growth: 9, 0
- Dipeptidases: 9, 0
- Lysine metabolism: 8, 13
- Arginine biosynthesis: 8, 7
- N-glycan biosynthesis: 8, 18
- Amino sugar and nucleotide sugar metabolism: 8, 10
- Transport [erm, n]: 8, 0
- Transport [vm, gm]: 8, 0
- Transport [vm, ce]: 8, 0
- Phenylalanine metabolism: 7, 10
- Pentose and glucuronate interconversions: 6, 2
- Glyoxylate and dicarboxylate metabolism: 6, 2
- Arachidonic acid metabolism: 6, 1
- Galactose metabolism: 6, 3
- Transport [c, gm]: 6, 0
- Butanoate metabolism: 5, 5
- Transport [p, m]: 5, 0
- Ubiquinone and other terpenoid-quinone biosynthesis: 4, 1
- Phosphatidylinositol signaling system: 4, 1
- One carbon pool by folate: 4, 3
- Beta-alanine metabolism: 4, 3
- Nitrogen metabolism: 4, 1
- Transport [erm, er]: 4, 0
- Transport [m, mm]: 4, 2
- Propanoate metabolism: 3, 2
- C5-branched dibasic acid metabolism: 3, 1
- Biotin metabolism: 2, 1
- Cellular response to anaerobic conditions: 2, 1
- Glycosylphosphatidylinositol (gpi)-anchor biosynthesis: 2, 3
- Superoxide metabolism: 2, 2
- Ascorbate and aldarate metabolism: 2, 1
- Taurine and hypotaurine metabolism: 2, 0
- Insect hormone biosynthesis: 1, 1

Biomass reaction biomass pseudoreaction: 55.3 ATP + 55.3 H2O + lipid + protein + carbohydrate + RNA + DNA + cofactor + ion => 55.3 ADP + biomass + 55.3 H+ + 55.3 phosphate